Glycolysis/gluconeogenesis in Staphylococcus intermedius
Subsystem of Staphylococcus_intermedius_ATCC_27335 (opencobra/cobratoolbox), a genome-scale metabolic model of Staphylococcus intermedius. It holds 29 reactions and 33 genes.

- H2O + Salicin 6-phosphate => 2-(Hydroxymethyl)phenol + D-Glucose 6-phosphate in the cytosol. 6-phospho-beta-glucosidase (EC 3.2.1.86), encoded by g.31991.CDS.67 or g.31991.CDS.732 or g.31991.CDS.519 or g.31991.CDS.1076 or g.31991.CDS.655.
- D-Glucose 6-phosphate <=> beta-D-glucose 6-phosphate in the cytosol. alpha-D-Glucose 6-phosphate ketol-isomerase (EC 5.1.3.15, 5.3.1.9), encoded by g.31991.CDS.41.
- beta-D-glucose 6-phosphate <=> D-Fructose 6-phosphate in the cytosol. beta-D-Glucose 6-phosphate ketol-isomerase (EC 5.3.1.9), encoded by g.31991.CDS.41.
- ATP + D-Fructose 6-phosphate => H+ + ADP + D-Fructose 1,6-bisphosphate in the cytosol. phosphofructokinase (EC 2.7.1.11), encoded by g.31991.CDS.1769 or g.31991.CDS.1170.
- D-Fructose 1,6-bisphosphate <=> Glyceraldehyde 3-phosphate + Dihydroxyacetone phosphate in the cytosol. fructose-bisphosphate aldolase (EC 4.1.2.13), encoded by g.31991.CDS.344.
- Dihydroxyacetone phosphate <=> Glyceraldehyde 3-phosphate in the cytosol. triose-phosphate isomerase (EC 5.3.1.1), encoded by g.31991.CDS.61 or g.31991.CDS.1352.
- phosphate + NAD+ + Glyceraldehyde 3-phosphate <=> H+ + NADH + 3-Phospho-D-glyceroyl phosphate in the cytosol. glyceraldehyde-3-phosphate dehydrogenase (EC 1.2.1.12, 1.2.1.59), encoded by g.31991.CDS.649.
- ATP + 3-Phospho-D-glycerate <=> ADP + 3-Phospho-D-glyceroyl phosphate in the cytosol. phosphoglycerate kinase (EC 2.7.2.3), encoded by g.31991.CDS.1473.
- H2O + D-Fructose 1,6-bisphosphate => phosphate + D-Fructose 6-phosphate in the cytosol. fructose-bisphosphatase (EC 3.1.3.11), encoded by g.31991.CDS.638 or g.31991.CDS.1748.
- D-Glucose 6-phosphate <=> D-Fructose 6-phosphate in the cytosol. glucose-6-phosphate isomerase (EC 5.3.1.9), encoded by g.31991.CDS.41.
- D-Glucose 1-phosphate <=> D-Glucose 6-phosphate in the cytosol. phosphoglucomutase (EC 5.4.2.2, 5.4.2.5, 5.4.2.8), encoded by g.31991.CDS.1732.
- H2O + Salicin 6-phosphate => 2-(Hydroxymethyl)phenol + beta-D-glucose 6-phosphate in the cytosol. Salicin 6 phosphate glucohydrolase, encoded by (g.31991.CDS.1076 or g.31991.CDS.655 or g.31991.CDS.519 or g.31991.CDS.732 or g.31991.CDS.67) or (g.31991.CDS.732 or g.31991.CDS.67 or g.31991.CDS.655 or g.31991.CDS.1076 or g.31991.CDS.519).
- H2O + Arbutin 6-phosphate => D-Glucose 6-phosphate + Hydroquinone in the cytosol. Arbutin 6-phosphate glucohydrolase (EC 3.2.1.86), encoded by g.31991.CDS.655 or g.31991.CDS.1076 or g.31991.CDS.519 or g.31991.CDS.67 or g.31991.CDS.732.
- H2O + Arbutin 6-phosphate => beta-D-glucose 6-phosphate + Hydroquinone in the cytosol. Arbutin 6-phosphate glucohydrolase, encoded by (g.31991.CDS.519 or g.31991.CDS.1076 or g.31991.CDS.655 or g.31991.CDS.732 or g.31991.CDS.67) or (g.31991.CDS.732 or g.31991.CDS.67 or g.31991.CDS.519 or g.31991.CDS.1076 or g.31991.CDS.655).
- NAD+ + ethanol <=> H+ + NADH + acetaldehyde in the cytosol. alcohol dehydrogenase (ethanol) (EC 1.1.1.1, 1.1.1.71), encoded by (g.31991.CDS.1395 or g.31991.CDS.19 or g.31991.CDS.981 or g.31991.CDS.735) or (g.31991.CDS.1395 or g.31991.CDS.735 or g.31991.CDS.981 or g.31991.CDS.19).
- H2O + 6-Phospho-beta-D-glucosyl-(1,4)-D-glucose => D-glucose + D-Glucose 6-phosphate in the cytosol. 6-phospho-beta-glucosidase, encoded by (g.31991.CDS.1076 or g.31991.CDS.655 or g.31991.CDS.519 or g.31991.CDS.732 or g.31991.CDS.67) or (g.31991.CDS.519 or g.31991.CDS.655 or g.31991.CDS.1076 or g.31991.CDS.732 or g.31991.CDS.67).
- beta D-glucose <=> D-glucose in the cytosol. aldose 1-epimerase (glucose), reversible, encoded by g.31991.CDS.741.
- ATP + D-glucose => H+ + ADP + D-Glucose 6-phosphate in the cytosol. hexokinase (D-glucose:ATP) (EC 2.7.1.1, 2.7.1.2), encoded by g.31991.CDS.1130.
- D-Glycerate 2-phosphate <=> H2O + Phosphoenolpyruvate in the cytosol. enolase (EC 4.2.1.11), encoded by g.31991.CDS.1171.
- H+ + ADP + Phosphoenolpyruvate => ATP + pyruvate in the cytosol. pyruvate kinase (EC 2.7.1.40), encoded by g.31991.CDS.1465.
- NAD+ + (S)-lactate <=> H+ + NADH + pyruvate in the cytosol. L-lactate dehydrogenase (EC 1.1.1.27), encoded by g.31991.CDS.1629 or g.31991.CDS.1629.
- ATP + phosphate + pyruvate => H+ + AMP + Diphosphate + Phosphoenolpyruvate in the cytosol. Pyruvate,phosphate dikinase. (EC 2.7.9.1), encoded by g.31991.CDS.997.
- ATP + D-Fructose 1-phosphate => H+ + ADP + D-Fructose 1,6-bisphosphate in the cytosol. fructose-1-phosphate kinase (EC 2.7.1.56), encoded by (g.31991.CDS.651 and unknown gene) or g.31991.CDS.1807.
- H+ + ATP + D-Glucose 1-phosphate => Diphosphate + ADP alpha-D-glucoside(2-) in the cytosol. glucose-1-phosphate adenylyltransferase (EC 2.7.7.27), encoded by g.31991.CDS.511 and g.31991.CDS.193.
- ATP + beta D-glucose => H+ + ADP + beta-D-glucose 6-phosphate in the cytosol. ATPD-glucose 6-phosphotransferase, encoded by g.31991.CDS.1130.
- NAD+ + dihydrolipoamide => H+ + NADH + lipoamide in the cytosol. pyruvate dehydrogenase (dihydrolipoamide dehydrogenase), encoded by g.31991.CDS.1068.
- GTP + Oxaloacetate => CO2 + Phosphoenolpyruvate + GDP in the cytosol. Phosphoenolpyruvate carboxykinase (GTP), encoded by g.31991.CDS.1561.
- ATP + D-Tagatose 6-phosphate => H+ + ADP + D-Tagatose 1,6-biphosphate in the cytosol. Phosphofructokinase (EC 2.7.1.11, 2.7.1.144, 2.7.1.56), encoded by (g.31991.CDS.651 and unknown gene) or g.31991.CDS.1769 or g.31991.CDS.1170 or g.31991.CDS.1807.
- D-Glycerate 2-phosphate <=> 3-Phospho-D-glycerate in the cytosol. phosphoglycerate mutase (EC 5.4.2.1, 5.4.2.11, 5.4.2.12), encoded by g.31991.CDS.986.